Transport, Inner Membrane in an organism or community that the file does not name (part 1 of 2)
Subsystem of ecoli_isobutanol (extrevaro/StrainDesignPipeline), a genome-scale metabolic model of an organism or community that the file does not name. It holds 364 reactions and 271 genes.
The model file names no subsystems; reactions are grouped by the subsystem or pathway that their identifiers have in BiGG, VMH, KEGG or MetaCyc, so a group may be only a fragment of its pathway.

reaction | equation | compartment | EC | gene rule | PMID
1 2 diacylglycerol transport via flipping periplasm to cytoplasm n C120 | 1 2 Diacyl sn glycerol didodecanoyl n C12 0 [periplasm] => 1 2 Diacyl sn glycerol didodecanoyl n C12 0 [cytosol] | several | - | - | -
1 2 diacylglycerol transport via flipping periplasm to cytoplasm n C140 | 1 2 Diacyl sn glycerol ditetradecanoyl n C14 0 [periplasm] => 1 2 Diacyl sn glycerol ditetradecanoyl n C14 0 [cytosol] | several | - | - | -
1 2 diacylglycerol transport via flipping periplasm to cytoplasm n C141 | 1 2 Diacyl sn glycerol ditetradec 7 enoyl n C14 1 [periplasm] => 1 2 Diacyl sn glycerol ditetradec 7 enoyl n C14 1 [cytosol] | several | - | - | -
1 2 diacylglycerol transport via flipping periplasm to cytoplasm n C160 | 1 2 Diacyl sn glycerol dihexadecanoyl n C16 0 [periplasm] => 1 2 Diacyl sn glycerol dihexadecanoyl n C16 0 [cytosol] | several | - | - | -
1 2 diacylglycerol transport via flipping periplasm to cytoplasm n C161 | 1 2 Diacyl sn glycerol dihexadec 9 enoyl n C16 1 [periplasm] => 1 2 Diacyl sn glycerol dihexadec 9 enoyl n C16 1 [cytosol] | several | - | - | -
1 2 diacylglycerol transport via flipping periplasm to cytoplasm n C180 | 1 2 Diacyl sn glycerol dioctadecanoyl n C18 0 [periplasm] => 1 2 Diacyl sn glycerol dioctadecanoyl n C18 0 [cytosol] | several | - | - | -
1 2 diacylglycerol transport via flipping periplasm to cytoplasm n C181 | 1 2 Diacyl sn glycerol dioctadec 11 enoyl n C18 1 [periplasm] => 1 2 Diacyl sn glycerol dioctadec 11 enoyl n C18 1 [cytosol] | several | - | - | -
R Propane 1 2 diol facilitated transport periplasm | R Propane 1 2 diol [periplasm] <=> R Propane 1 2 diol [cytosol] | several | - | - | -
S Propane 1 2 diol facilitated transport periplasm | S Propane 1 2 diol [periplasm] <=> S Propane 1 2 diol [cytosol] | several | - | - | -
1 4 alpha D glucan transport via ABC system periplasm | H2O [cytosol] + ATP [cytosol] + 1 4 alpha D glucan [periplasm] => ADP [cytosol] + Phosphate [cytosol] + H+ [cytosol] + 1 4 alpha D glucan [cytosol] | several | - | ECW_m4397 and ECW_m4396 and ECW_m4395 and ECW_m4399 | -
2 3 diaminopropionate transport in via proton symport | 2 3 diaminopropionate [periplasm] + H+ [periplasm] => 2 3 diaminopropionate [cytosol] + H+ [cytosol] | several | - | - | -
Na+/ 2,3-Dioxo-L-gulonate symport (periplasm) | Sodium [periplasm] + 2,3-Dioxo-L-gulonate [periplasm] => 2 3 Dioxo L gulonate [cytosol] + Sodium [cytosol] | several | - | ECW_m3851 and ECW_m3853 and ECW_m3852 | -
2 Acyl sn glycero 3 phosphatidate n C120 transporter via facilitated diffusion periplasm | 2 dodecanoyl sn glycerol 3 phosphate [periplasm] => 2 dodecanoyl sn glycerol 3 phosphate [cytosol] | several | - | ECW_m3078 | -
2 Acyl sn glycero 3 phosphatidate n C140 transporter via facilitated diffusion periplasm | 2 tetradecanoyl sn glycerol 3 phosphate [periplasm] => 2 tetradecanoyl sn glycerol 3 phosphate [cytosol] | several | - | ECW_m3078 | -
2 Acyl sn glycero 3 phosphatidate n C141 transporter via facilitated diffusion periplasm | 2 tetradec 7 enoyl sn glycerol 3 phosphate [periplasm] => 2 tetradec 7 enoyl sn glycerol 3 phosphate [cytosol] | several | - | ECW_m3078 | -
2 Acyl sn glycero 3 phosphatidate n C160 transporter via facilitated diffusion periplasm | 2 hexadecanoyl sn glycerol 3 phosphate [periplasm] => 2 hexadecanoyl sn glycerol 3 phosphate [cytosol] | several | - | ECW_m3078 | -
2 Acyl sn glycero 3 phosphatidate n C161 transporter via facilitated diffusion periplasm | 2 hexadec 9 enoyl sn glycerol 3 phosphate [periplasm] => 2 hexadec 9 enoyl sn glycerol 3 phosphate [cytosol] | several | - | ECW_m3078 | -
2 Acyl sn glycero 3 phosphatidate n C180 transporter via facilitated diffusion periplasm | 2 octadecanoyl sn glycerol 3 phosphate [periplasm] => 2 octadecanoyl sn glycerol 3 phosphate [cytosol] | several | - | ECW_m3078 | -
2 Acyl sn glycero 3 phosphatidate n C181 transporter via facilitated diffusion periplasm | 2 octadec 11 enoyl sn glycerol 3 phosphate [periplasm] => 2 octadec 11 enoyl sn glycerol 3 phosphate [cytosol] | several | - | ECW_m3078 | -
2 Acyl sn glycero 3 phosphoethanolamine n C120 transporter via facilitated diffusion periplasm | 2 Acyl sn glycero 3 phosphoethanolamine n C12 0 [periplasm] => 2 Acyl sn glycero 3 phosphoethanolamine n C12 0 [cytosol] | several | - | ECW_m3078 | -
2 Acyl sn glycero 3 phosphoethanolamine n C140 transporter via facilitated diffusion periplasm | 2 Acyl sn glycero 3 phosphoethanolamine n C14 0 [periplasm] => 2 Acyl sn glycero 3 phosphoethanolamine n C14 0 [cytosol] | several | - | ECW_m3078 | -
2 Acyl sn glycero 3 phosphoethanolamine n C141 transporter via facilitated diffusion periplasm | 2 Acyl sn glycero 3 phosphoethanolamine n C14 1 [periplasm] => 2 Acyl sn glycero 3 phosphoethanolamine n C14 1 [cytosol] | several | - | ECW_m3078 | -
2 Acyl sn glycero 3 phosphoethanolamine n C160 transporter via facilitated diffusion periplasm | 2 Acyl sn glycero 3 phosphoethanolamine n C16 0 [periplasm] => 2 Acyl sn glycero 3 phosphoethanolamine n C16 0 [cytosol] | several | - | ECW_m3078 | -
2 Acyl sn glycero 3 phosphoethanolamine n C161 transporter via facilitated diffusion periplasm | 2 Acyl sn glycero 3 phosphoethanolamine n C16 1 [periplasm] => 2 Acyl sn glycero 3 phosphoethanolamine n C16 1 [cytosol] | several | - | ECW_m3078 | -
2 Acyl sn glycero 3 phosphoethanolamine n C180 transporter via facilitated diffusion periplasm | 2 Acyl sn glycero 3 phosphoethanolamine n C18 0 [periplasm] => 2 Acyl sn glycero 3 phosphoethanolamine n C18 0 [cytosol] | several | - | ECW_m3078 | -
2 Acyl sn glycero 3 phosphoethanolamine n C181 transporter via facilitated diffusion periplasm | 2 Acyl sn glycero 3 phosphoethanolamine n C18 1 [periplasm] => 2 Acyl sn glycero 3 phosphoethanolamine n C18 1 [cytosol] | several | - | ECW_m3078 | -
2 Acyl sn glycero 3 phosphoglycerol n C120 transporter via facilitated diffusion periplasm | 2 Acyl sn glycero 3 phosphoglycerol n C12 0 [periplasm] => 2 Acyl sn glycero 3 phosphoglycerol n C12 0 [cytosol] | several | - | ECW_m3078 | -
2 Acyl sn glycero 3 phosphoglycerol n C140 transporter via facilitated diffusion periplasm | 2 Acyl sn glycero 3 phosphoglycerol n C14 0 [periplasm] => 2 Acyl sn glycero 3 phosphoglycerol n C14 0 [cytosol] | several | - | ECW_m3078 | -
2 Acyl sn glycero 3 phosphoglycerol n C141 transporter via facilitated diffusion periplasm | 2 Acyl sn glycero 3 phosphoglycerol n C14 1 [periplasm] => 2 Acyl sn glycero 3 phosphoglycerol n C14 1 [cytosol] | several | - | ECW_m3078 | -
2 Acyl sn glycero 3 phosphoglycerol n C160 transporter via facilitated diffusion periplasm | 2 Acyl sn glycero 3 phosphoglycerol n C16 0 [periplasm] => 2 Acyl sn glycero 3 phosphoglycerol n C16 0 [cytosol] | several | - | ECW_m3078 | -
2 Acyl sn glycero 3 phosphoglycerol n C161 transporter via facilitated diffusion periplasm | 2 Acyl sn glycero 3 phosphoglycerol n C16 1 [periplasm] => 2 Acyl sn glycero 3 phosphoglycerol n C16 1 [cytosol] | several | - | ECW_m3078 | -
2 Acyl sn glycero 3 phosphoglycerol n C180 transporter via facilitated diffusion periplasm | 2 Acyl sn glycero 3 phosphoglycerol n C18 0 [periplasm] => 2 Acyl sn glycero 3 phosphoglycerol n C18 0 [cytosol] | several | - | ECW_m3078 | -
2 Acyl sn glycero 3 phosphoglycerol n C181 transporter via facilitated diffusion periplasm | 2 Acyl sn glycero 3 phosphoglycerol n C18 1 [periplasm] => 2 Acyl sn glycero 3 phosphoglycerol n C18 1 [cytosol] | several | - | ECW_m3078 | -
2-Deoxy-D-glucose transport via PEP:Pyr PTS (periplasm) | Phosphoenolpyruvate [cytosol] + 2 Deoxy D glucose [periplasm] => 2 Deoxy D glucose 6 phosphate [cytosol] + Pyruvate [cytosol] | several | - | ECW_m2644 and ECW_m1987 and ECW_m1989 and ECW_m2645 and ECW_m1988 | -
pyruvate reversible transport via proton symport periplasm | H+ [periplasm] + Pyruvate [periplasm] <=> H+ [cytosol] + Pyruvate [cytosol] | several | - | - | -
3-hydroxypropionate transport via proton symport (periplasm) | H+ [cytosol] + 3-Hydroxypropanoate [cytosol] => H+ [periplasm] + 3-Hydroxypropanoate [periplasm] | several | - | - | -
P-aminobenzoyl glutamate:H+ symporter | H+ [periplasm] + 4-aminobenzoyl-glutamate [periplasm] <=> H+ [cytosol] + 4-aminobenzoyl-glutamate [cytosol] | several | - | ECW_m1433 | -
4-hydroxybenzoate transport out via antiporter | H+ [periplasm] + 4_Hydroxybenzoate [cytosol] => H+ [cytosol] + 4-Hydroxybenzoate [periplasm] | several | - | ECW_m3507 and ECW_m3508 | -
5 Dehydro D gluconate transport via proton symport reversible periplasm | H+ [periplasm] + 5 Dehydro D gluconate [periplasm] <=> H+ [cytosol] + 5 Dehydro D gluconate [cytosol] | several | - | ECW_m4625 | -
5-Methylthio-D-ribose transport via proton symport (periplasm) | H+ [cytosol] + 5 Methylthio D ribose [cytosol] => 5-Methylthio-D-ribose [periplasm] + H+ [periplasm] | several | - | - | -
acetaldehyde reversible transport periplasm | Acetaldehyde [periplasm] <=> Acetaldehyde [cytosol] | several | - | none (spontaneous) | -
N Acetyl D glucosamine transport via PEPPyr PTS periplasm | Phosphoenolpyruvate [cytosol] + N Acetyl D glucosamine [periplasm] => N Acetyl D glucosamine 6 phosphate [cytosol] + Pyruvate [cytosol] | several | - | (ECW_m2646 and ECW_m1209 and ECW_m2644 and ECW_m2645) or (ECW_m0730 and ECW_m2644 and ECW_m2645) | -
N acetyl D mannosamine transport via PTS periplasm | N Acetyl D mannosamine [periplasm] + Phosphoenolpyruvate [cytosol] => N Acetyl D mannosamine 6 phosphate [cytosol] + Pyruvate [cytosol] | several | - | ECW_m1987 and ECW_m1988 and ECW_m1989 and ECW_m2644 and ECW_m2645 | -
N acetylmuramate transport via PEPPyr PTS periplasm | Phosphoenolpyruvate [cytosol] + N_Acetylmuramate [periplasm] => N acetylmuramate 6 phosphate [cytosol] + Pyruvate [cytosol] | several | - | ECW_m2646 and ECW_m2657 and ECW_m2644 and ECW_m2645 | -
N acetylneuraminate proton symport periplasm | H+ [periplasm] + N_Acetylneuraminate [periplasm] => H+ [cytosol] + N_Acetylneuraminate [cytosol] | several | - | ECW_m3491 | -
O Acetyl L serine export via facilitated transport | O Acetyl L serine [cytosol] => O Acetyl L serine [periplasm] | several | - | ECW_m2807 or ECW_m1668 | -
acetate reversible transport via proton symport periplasm | Acetate [periplasm] + H+ [periplasm] <=> Acetate [cytosol] + H+ [cytosol] | several | - | - | -
NaAcetate symport periplasm | Acetate [periplasm] + Sodium [periplasm] => Acetate [cytosol] + Sodium [cytosol] | several | - | ECW_m4433 | -
adenine transport via proton symport reversible periplasm | Adenine [periplasm] + H+ [periplasm] <=> Adenine [cytosol] + H+ [cytosol] | several | - | ECW_m3931 | -
adenosine transport in via proton symport periplasm | H+ [periplasm] + Adenosine [periplasm] => H+ [cytosol] + Adenosine [cytosol] | several | - | ECW_m3222 or ECW_m2625 | -
Adenosylcobalamin transport via ABC system periplasm | H2O [cytosol] + Adenosylcobalamin [periplasm] + ATP [cytosol] => ADP [cytosol] + Phosphate [cytosol] + H+ [cytosol] + Adenosylcobalamin [cytosol] | several | - | ECW_m1880 and ECW_m1878 and ECW_m0155 | -
2 oxoglutarate reversible transport via symport periplasm | H+ [periplasm] + 2_Oxoglutarate [periplasm] <=> H+ [cytosol] + 2_Oxoglutarate [cytosol] | several | - | ECW_m2816 | -
D alanyl D alanine DalaDala transport via ABC system periplasm | H2O [cytosol] + D Alanyl D alanine [periplasm] + ATP [cytosol] => ADP [cytosol] + Phosphate [cytosol] + H+ [cytosol] + D Alanyl D alanine [cytosol] | several | - | (ECW_m1615 and ECW_m1614 and ECW_m1613 and ECW_m1612 and ECW_m1611) or (ECW_m3810 and ECW_m3809 and ECW_m3808 and ECW_m3807 and ECW_m3806) | -
allantoin transport in via proton symport periplasm | H+ [periplasm] + Allantoin [periplasm] <=> H+ [cytosol] + Allantoin [cytosol] | several | - | ECW_m0582 | -
aerobactin transport via ABC system periplasm | Aerobactin [periplasm] + H2O [cytosol] + ATP [cytosol] => ADP [cytosol] + Phosphate [cytosol] + H+ [cytosol] + Aerobactin [cytosol] | several | - | ECW_m0150 and ECW_m0148 and ECW_m0149 | -
Arbutin transport via PEP:Pyr PTS (periplasm) | Phosphoenolpyruvate [cytosol] + Arbutin [periplasm] => Arbutin 6 phosphate [cytosol] + Pyruvate [cytosol] | several | - | (ECW_m4021 and ECW_m2645 and ECW_m2644) or (ECW_m2914 and ECW_m2645 and ECW_m2644) | -
L-ascorbate transport via PEP:Pyr PTS (periplasm) | Phosphoenolpyruvate [cytosol] + L_Ascorbate [periplasm] => L ascorbate 6 phosphate [cytosol] + Pyruvate [cytosol] | several | - | ECW_m4557 and ECW_m4555 and ECW_m2644 and ECW_m2645 and b4194 | -
L asparagine transport via ABC system periplasm | H2O [cytosol] + L_Asparagine [periplasm] + ATP [cytosol] => ADP [cytosol] + Phosphate [cytosol] + H+ [cytosol] + L_Asparagine [cytosol] | several | - | - | -
L asparagine reversible transport via proton symport periplasm | H+ [periplasm] + L_Asparagine [periplasm] <=> H+ [cytosol] + L_Asparagine [cytosol] | several | - | ECW_m1581 | -
arsenite efflux via ATP hydrolysis periplasm | arsenite [cytosol] + H2O [cytosol] + ATP [cytosol] => ADP [cytosol] + arsenite [periplasm] + Phosphate [cytosol] + H+ [cytosol] | several | 3.6.3.16 | ECW_m3762 | -
L aspartate transport via ABC system periplasm | H2O [cytosol] + ATP [cytosol] + L_Aspartate [periplasm] => ADP [cytosol] + Phosphate [cytosol] + H+ [cytosol] + L_Aspartate [cytosol] | several | 3.6.3.21 | ECW_m0710 and ECW_m0708 and ECW_m0707 and ECW_m0706 | -
L-aspartate uptake via facillitated diffusion | L_Aspartate [periplasm] <=> L_Aspartate [cytosol] | several | - | ECW_m1292 | -
Succinate:aspartate antiporter (periplasm) | L_Aspartate [periplasm] + Succinate [cytosol] <=> L_Aspartate [cytosol] + Succinate [periplasm] | several | - | ECW_m4499 or ECW_m4483 or ECW_m0676 | -
Succinate transport via diffusion in (periplasm) | Succinate [periplasm] <=> Succinate [cytosol] | several | - | ECW_m1292 | -
Citrate transport via succinate antiport periplasm | Citrate [periplasm] + Succinate [cytosol] => Citrate [cytosol] + Succinate [periplasm] | several | - | ECW_m0667 | -
Citrate transport out via proton antiport (periplasm) | H+ [periplasm] + Citrate [cytosol] => H+ [cytosol] + Citrate [periplasm] | several | - | - | -
succinate transport via proton symport 2 H periplasm | Succinate [periplasm] + 2 H+ [periplasm] => 2 H+ [cytosol] + Succinate [cytosol] | several | - | ECW_m3791 | -
succinate transport out via proton antiport periplasm | H+ [periplasm] + Succinate [cytosol] => Succinate [periplasm] + H+ [cytosol] | several | - | - | -
Succintate transport via proton symport 3 H periplasm | Succinate [periplasm] + 3 H+ [periplasm] => 3 H+ [cytosol] + Succinate [cytosol] | several | - | ECW_m4483 or ECW_m4499 | -
succinatefumarate antiporter periplasm | Fumarate [periplasm] + Succinate [cytosol] <=> Succinate [periplasm] + Fumarate [cytosol] | several | - | ECW_m4483 or ECW_m0676 or ECW_m4499 | -
Fumarate transport via diffusion in (periplasm) | Fumarate [periplasm] <=> Fumarate [cytosol] | several | - | ECW_m1292 | -
Succinate:malate antiporter (periplasm) | L_Malate [periplasm] + Succinate [cytosol] <=> Succinate [periplasm] + L_Malate [cytosol] | several | - | ECW_m4499 or ECW_m4483 or ECW_m0676 | -
L-malate transport out via proton antiport (periplasm) | H+ [periplasm] + L_Malate [cytosol] => H+ [cytosol] + L_Malate [periplasm] | several | - | - | -
Malate transport via proton symport 2 H periplasm | L_Malate [periplasm] + 2 H+ [periplasm] => L_Malate [cytosol] + 2 H+ [cytosol] | several | - | ECW_m3791 | -
Malate transport via proton symport 3 H periplasm | L_Malate [periplasm] + 3 H+ [periplasm] => L_Malate [cytosol] + 3 H+ [cytosol] | several | - | ECW_m4483 or ECW_m4499 | -
Succinate:D-tartrate antiporter (periplasm) | Succinate [cytosol] + D-tartrate [periplasm] <=> Succinate [periplasm] + D-tartrate [cytosol] | several | - | ECW_m4483 | -
Tartratesuccinate antiporter periplasm | L_tartrate [periplasm] + Succinate [cytosol] <=> Succinate [periplasm] + L_tartrate [cytosol] | several | - | ECW_m3330 | -
Aspartate transport via proton symport 2 H periplasm | 2 H+ [periplasm] + L_Aspartate [periplasm] => 2 H+ [cytosol] + L_Aspartate [cytosol] | several | - | ECW_m3791 | -
L asparate transport via proton symport 3 H periplasm | 3 H+ [periplasm] + L_Aspartate [periplasm] => 3 H+ [cytosol] + L_Aspartate [cytosol] | several | - | ECW_m4499 or ECW_m4483 | -
L aspartate transport in via proton symport periplasm | H+ [periplasm] + L_Aspartate [periplasm] => H+ [cytosol] + L_Aspartate [cytosol] | several | - | ECW_m4443 | -
beta alanine transport in via proton symport periplasm | H+ [periplasm] + beta_Alanine [periplasm] => H+ [cytosol] + beta_Alanine [cytosol] | several | - | ECW_m4572 | -
Biotin transport via proton symport (periplasm) | H+ [periplasm] + Biotin [periplasm] => H+ [cytosol] + Biotin [cytosol] | several | - | - | -
butanesulfonate transport via ABC system periplasm | H2O [cytosol] + butanesulfonate [periplasm] + ATP [cytosol] => ADP [cytosol] + Phosphate [cytosol] + H+ [cytosol] + butanesulfonate [cytosol] | several | - | (ECW_m1046 and ECW_m1043 and ECW_m1044) or (ECW_m0439 and ECW_m0440 and ECW_m0441) | -
Cobinamide transport via ABC system uptake periplasm | H2O [cytosol] + Cobinamide [periplasm] + ATP [cytosol] => ADP [cytosol] + Phosphate [cytosol] + H+ [cytosol] + Cobinamide [cytosol] | several | 3.6.3.33 | ECW_m1880 and ECW_m1878 and ECW_m0155 | -
Cob 1 alamin transport via ABC system periplasm | H2O [cytosol] + Cob I alamin [periplasm] + ATP [cytosol] => ADP [cytosol] + Phosphate [cytosol] + H+ [cytosol] + Cob I alamin [cytosol] | several | 3.6.3.33 | ECW_m1880 and ECW_m1878 and ECW_m0155 | -
Cellobiose transport via PEPPyr PTS | Phosphoenolpyruvate [cytosol] + Cellobiose [extracellular space] => 6-Phospho-beta-D-glucosyl-(1,4)-D-glucose [cytosol] + Pyruvate [cytosol] | several | - | (ECW_m2914 and ECW_m2645 and ECW_m2644) or (ECW_m2645 and ECW_m1907 and ECW_m1906 and ECW_m1905 and ECW_m2644) | -
L Cysteinylglycine Cys Gly transport via ABC system periplasm | H2O [cytosol] + Cys_Gly [periplasm] + ATP [cytosol] => ADP [cytosol] + Phosphate [cytosol] + H+ [cytosol] + Cys_Gly [cytosol] | several | - | ECW_m3810 and ECW_m3809 and ECW_m3808 and ECW_m3807 and ECW_m3806 | -
Methane Transport(periplasm) | Methane [cytosol] => Methane [periplasm] | several | - | - | -
Cholate transport via proton antiport | H+ [periplasm] + Cholate c [cytosol] => H+ [cytosol] + Cholate c [periplasm] | several | - | ECW_m4696 | -
Chitobiose transport via PEP:Pyr PTS (periplasm) | N,N'-diacetylchitobiose [periplasm] + Phosphoenolpyruvate [cytosol] => Diacetylchitobiose-6-phosphate [cytosol] + Pyruvate [cytosol] | several | - | ECW_m1907 and ECW_m1906 and ECW_m1905 and ECW_m2644 and ECW_m2645 | -
cellobiose transport via PEPPyr periplasm | Phosphoenolpyruvate [cytosol] + Cellobiose [periplasm] => Cellobiose 6 phosphate [cytosol] + Pyruvate [cytosol] | several | - | ECW_m1664 and ECW_m1665 and ECW_m1666 | -
CO2 transporter via diffusion periplasm | CO2 [periplasm] <=> CO2 [cytosol] | several | - | none (spontaneous) | -
coprogen transport via ABC system periplasm | H2O [cytosol] + coprogen [periplasm] + ATP [cytosol] => ADP [cytosol] + Phosphate [cytosol] + H+ [cytosol] + coprogen [cytosol] | several | - | ECW_m0150 and ECW_m0148 and ECW_m0149 | -
L carnitine transport via ABC system periplasm | H2O [cytosol] + L_Carnitine [periplasm] + ATP [cytosol] => ADP [cytosol] + Phosphate [cytosol] + H+ [cytosol] + L_Carnitine [cytosol] | several | - | ECW_m2874 and ECW_m2875 and ECW_m2876 | -
L carnitine outward transport H antiport | H+ [periplasm] + L_Carnitine [periplasm] <=> H+ [cytosol] + L_Carnitine [cytosol] | several | - | ECW_m4471 | -
Carnitinebutyrobetaine antiporter periplasm | L_Carnitine [periplasm] + gamma_butyrobetaine [cytosol] => L_Carnitine [cytosol] + gamma_butyrobetaine [periplasm] | several | - | ECW_m0040 | -
cytosine transport in via proton symport periplasm | H+ [periplasm] + Cytosine [periplasm] => H+ [cytosol] + Cytosine [cytosol] | several | - | ECW_m0414 | -
crotonobetaine transport via ABC system periplasm | H2O [cytosol] + crotonobetaine [periplasm] + ATP [cytosol] => ADP [cytosol] + Phosphate [cytosol] + H+ [cytosol] + crotonobetaine [cytosol] | several | - | ECW_m2874 and ECW_m2875 and ECW_m2876 | -
cronobetaine outward transport H antiport | H+ [periplasm] + crotonobetaine [periplasm] <=> H+ [cytosol] + crotonobetaine [cytosol] | several | - | ECW_m4471 | -
Copper transport out via permease (no H+) | Cu+ [cytosol] => Cu+ [periplasm] | several | - | ECW_m3558 or ECW_m0537 or ECW_m1428 or ECW_m0629 or ECW_m4521 or ECW_m3179 or ECW_m0864 | -
Cyanate transport via proton symport periplasm | H+ [periplasm] + Cyanate [periplasm] => H+ [cytosol] + Cyanate [cytosol] | several | - | ECW_m0419 | -
D cysteine uptake via ABC system periplasm | D_Cysteine [periplasm] + H2O [cytosol] + ATP [cytosol] => ADP [cytosol] + D_Cysteine [cytosol] + Phosphate [cytosol] + H+ [cytosol] | several | - | - | -
Cystine efflux transport | L Cystine [cytosol] => L Cystine [periplasm] | several | - | ECW_m4300 | -
cytidine transport in via proton symport periplasm | H+ [periplasm] + Cytidine [periplasm] => H+ [cytosol] + Cytidine [cytosol] | several | - | ECW_m3222 or ECW_m2625 | -
Cytidine transport in via proton symport (periplasm) | H+ [periplasm] + Cytidine [periplasm] => H+ [cytosol] + Cytidine [cytosol] | several | - | ECW_m2625 or ECW_m3222 | -
D lactate transport via proton symport periplasm | D_Lactate [periplasm] + H+ [periplasm] <=> D_Lactate [cytosol] + H+ [cytosol] | several | - | ECW_m3882 or ECW_m3240 | -
deoxyadenosine transport in via proton symport periplasm | H+ [periplasm] + Deoxyadenosine [periplasm] => H+ [cytosol] + Deoxyadenosine [cytosol] | several | - | ECW_m2625 or ECW_m3222 | -
D alanine transport in via proton symport periplasm | H+ [periplasm] + D_Alanine [periplasm] => H+ [cytosol] + D_Alanine [cytosol] | several | - | ECW_m4572 | -
M diaminopimelic acid ABC transport periplasm | H2O [cytosol] + meso 2 6 Diaminoheptanedioate [periplasm] + ATP [cytosol] => ADP [cytosol] + Phosphate [cytosol] + H+ [cytosol] + meso 2 6 Diaminoheptanedioate [cytosol] | several | - | - | -
deoxycytidine transport in via proton symport periplasm | H+ [periplasm] + Deoxycytidine [periplasm] => H+ [cytosol] + Deoxycytidine [cytosol] | several | - | ECW_m3222 or ECW_m2625 | -
2 dehydro 3 deoxy D gluconate transport via proton symport reversible periplasm | H+ [periplasm] + 2 Dehydro 3 deoxy D gluconate [periplasm] <=> H+ [cytosol] + 2 Dehydro 3 deoxy D gluconate [cytosol] | several | - | ECW_m4218 | -
deoxyguanosine transport in via proton symport periplasm | H+ [periplasm] + Deoxyguanosine [periplasm] => H+ [cytosol] + Deoxyguanosine [cytosol] | several | - | ECW_m3222 | -
Dihydroxyacetone transport via facilitated diffusion periplasm | Dihydroxyacetone [periplasm] <=> Dihydroxyacetone [cytosol] | several | - | - | -
2,3-dihydroxypropane 1-sulfonate transporter | 2,3-Dihydroxypropane-1-sulfonate [cytosol] => 2,3-Dihydroxypropane-1-sulfonate [periplasm] | several | - | ECW_m4181 | -
deoxyinosine transport in via proton symport periplasm | H+ [periplasm] + Deoxyinosine [periplasm] => H+ [cytosol] + Deoxyinosine [cytosol] | several | - | ECW_m3222 | -
Dimethyl sulfoxide transport via diffusion (periplasm) | Dimethyl_sulfoxide [periplasm] <=> Dimethyl_sulfoxide [cytosol] | several | - | none (spontaneous) | -
D serine transport in via proton symport periplasm | H+ [periplasm] + D_Serine [periplasm] => H+ [cytosol] + D_Serine [cytosol] | several | - | ECW_m4572 | -
deoxyuridine transport in via proton symport periplasm | H+ [periplasm] + Deoxyuridine [periplasm] => H+ [cytosol] + Deoxyuridine [cytosol] | several | - | ECW_m2625 or ECW_m3222 | -
D-xylonate reversible tranposrt (periplasm) | D-Xylonate [periplasm] <=> D-Xylonate [cytosol] | several | - | - | -
ethanolamine transport in via proton symport | H+ [periplasm] + Ethanolamine [periplasm] => H+ [cytosol] + Ethanolamine [cytosol] | several | - | - | -
ethanesulfonate transport via ABC system periplasm | H2O [cytosol] + ethanesulfonate [periplasm] + ATP [cytosol] => ADP [cytosol] + Phosphate [cytosol] + H+ [cytosol] + ethanesulfonate [cytosol] | several | - | ECW_m1046 and ECW_m1043 and ECW_m1044 | -
ethanol reversible transport via proton symport periplasm | H+ [periplasm] + Ethanol [periplasm] <=> H+ [cytosol] + Ethanol [cytosol] | several | - | - | -
Ethanol reversible transport via diffusion (periplasm) | Ethanol [periplasm] => Ethanol [cytosol] | several | - | none (spontaneous) | - Closed in the default model.
Fructose 6 phosphate transport via phosphate antiport periplasm | D Fructose 6 phosphate [periplasm] + 2 Phosphate [cytosol] => D Fructose 6 phosphate [cytosol] + 2 Phosphate [periplasm] | several | - | ECW_m3964 | -
FAD transporter, periplasm | FAD [cytosol] => FAD [periplasm] | several | - | ECW_m2157 | -
formaldehyde transport via diffusion periplasm | Formaldehyde [periplasm] <=> Formaldehyde [cytosol] | several | - | none (spontaneous) | -
enterochelin transport secretion | H+ [periplasm] + Enterochelin [cytosol] => H+ [cytosol] + Enterochelin [periplasm] | several | - | ECW_m0646 | -
FMN transporter, periplasm | FMN [cytosol] => FMN [periplasm] | several | - | ECW_m2157 | -
Fructoselysine transport via proton symport periplasm | H+ [periplasm] + fructoselysine [periplasm] => H+ [cytosol] + fructoselysine [cytosol] | several | - | ECW_m3626 | -
Fructose transport via PEPPyr PTS f6p generating periplasm | Phosphoenolpyruvate [cytosol] + D_Fructose [periplasm] => D Fructose 6 phosphate [cytosol] + Pyruvate [cytosol] | several | - | ECW_m1987 and ECW_m1988 and ECW_m1989 and ECW_m2644 and ECW_m2645 | -
D fructose transport via PEPPyr PTS periplasm | Phosphoenolpyruvate [cytosol] + D_Fructose [periplasm] => D Fructose 1 phosphate [cytosol] + Pyruvate [cytosol] | several | - | ECW_m2368 and ECW_m2370 and ECW_m2644 and ECW_m2645 | -
D fructuronate transport via proton symport reversible periplasm | H+ [periplasm] + D_Fructuronate [periplasm] <=> H+ [cytosol] + D_Fructuronate [cytosol] | several | - | ECW_m4678 | -
F- efflux transport | Fluoride [cytosol] => Fluoride [periplasm] | several | - | ECW_m0679 | -
L fucose transport via proton symport periplasm | H+ [periplasm] + L_Fucose [periplasm] <=> H+ [cytosol] + L_Fucose [cytosol] | several | - | ECW_m3011 | -
Fumarate transport via proton symport 2 H periplasm | 2 H+ [periplasm] + Fumarate [periplasm] => 2 H+ [cytosol] + Fumarate [cytosol] | several | - | ECW_m3791 | -
Fumarate transport via proton symport 3 H periplasm | 3 H+ [periplasm] + Fumarate [periplasm] => 3 H+ [cytosol] + Fumarate [cytosol] | several | - | ECW_m4499 or ECW_m4483 or ECW_m0676 | -
sn glycerol 3 phosphocholine transport via ABC system periplasm | H2O [cytosol] + sn Glycero 3 phosphocholine [periplasm] + ATP [cytosol] => ADP [cytosol] + Phosphate [cytosol] + H+ [cytosol] + sn Glycero 3 phosphocholine [cytosol] | several | - | ECW_m3711 and ECW_m3712 and ECW_m3709 and ECW_m3710 | -
sn glycerol 3 phosphoethanolamine transport via ABC system periplasm | H2O [cytosol] + sn Glycero 3 phosphoethanolamine [periplasm] + ATP [cytosol] => ADP [cytosol] + Phosphate [cytosol] + H+ [cytosol] + sn Glycero 3 phosphoethanolamine [cytosol] | several | - | ECW_m3711 and ECW_m3712 and ECW_m3709 and ECW_m3710 | -
sn glycerol 3 phosphoglycerol transport via ABC system periplasm | H2O [cytosol] + Glycerophosphoglycerol [periplasm] + ATP [cytosol] => ADP [cytosol] + Phosphate [cytosol] + H+ [cytosol] + Glycerophosphoglycerol [cytosol] | several | - | ECW_m3711 and ECW_m3712 and ECW_m3709 and ECW_m3710 | -
sn glycerol 3 phosphoethanolamine transport via ABC system periplasm | H2O [cytosol] + sn Glycero 3 phospho 1 inositol [periplasm] + ATP [cytosol] => ADP [cytosol] + Phosphate [cytosol] + H+ [cytosol] + sn Glycero 3 phospho 1 inositol [cytosol] | several | - | ECW_m3711 and ECW_m3712 and ECW_m3709 and ECW_m3710 | -
sn glycerol 3 phosphoserine transport via ABC system periplasm | H2O [cytosol] + Glycerophosphoserine [periplasm] + ATP [cytosol] => ADP [cytosol] + Phosphate [cytosol] + H+ [cytosol] + Glycerophosphoserine [cytosol] | several | - | ECW_m3711 and ECW_m3712 and ECW_m3709 and ECW_m3710 | -
Glucose 6 phosphate transport via phosphate antiport periplasm | 2 Phosphate [cytosol] + D Glucose 6 phosphate [periplasm] => 2 Phosphate [periplasm] + D Glucose 6 phosphate [cytosol] | several | - | ECW_m3964 | -
D galactose transport via ABC system periplasm | D_Galactose [periplasm] + H2O [cytosol] + ATP [cytosol] => ADP [cytosol] + Phosphate [cytosol] + D_Galactose [cytosol] + H+ [cytosol] | several | 3.6.3.17 | ECW_m2350 and ECW_m2351 and ECW_m2349 | -
L galactonate transport via proton symport periplasm | H+ [periplasm] + L_Galactonate [periplasm] => H+ [cytosol] + L_Galactonate [cytosol] | several | - | ECW_m4716 | -
D galactonate transport via proton symport periplasm | H+ [periplasm] + D_Galactonate [periplasm] => H+ [cytosol] + D_Galactonate [cytosol] | several | - | ECW_m3990 | -
D galactarte transport via proton symport reversible periplasm | H+ [periplasm] + D_Galactarate [periplasm] <=> H+ [cytosol] + D_Galactarate [cytosol] | several | - | ECW_m3395 or ECW_m2998 | -
D galactose transport in via proton symport periplasm | D_Galactose [periplasm] + H+ [periplasm] => D_Galactose [cytosol] + H+ [cytosol] | several | - | ECW_m3201 | -
Galactitol transport via PEPPyr PTS periplasm | Phosphoenolpyruvate [cytosol] + Galactitol [periplasm] => Galactitol 1 phosphate [cytosol] + Pyruvate [cytosol] | several | - | ECW_m2295 and ECW_m2294 and ECW_m2293 and ECW_m2644 and ECW_m2645 | -
D galacturonate transport via proton symport reversible periplasm | H+ [periplasm] + D_Galacturonate [periplasm] <=> H+ [cytosol] + D_Galacturonate [cytosol] | several | - | ECW_m3360 | -
D Glucosamine 6 phosphate transport via phosphate antiport periplasm | 2 Phosphate [cytosol] + D Glucosamine 6 phosphate [periplasm] => 2 Phosphate [periplasm] + D Glucosamine 6 phosphate [cytosol] | several | - | ECW_m3964 | -
D glucosamine transport via PEPPyr PTS periplasm | Phosphoenolpyruvate [cytosol] + D_Glucosamine [periplasm] => D Glucosamine 6 phosphate [cytosol] + Pyruvate [cytosol] | several | - | ECW_m1987 and ECW_m1988 and ECW_m1989 and ECW_m2644 and ECW_m2645 | -
D glucose transport via ABC system periplasm | D_Glucose [periplasm] + H2O [cytosol] + ATP [cytosol] => ADP [cytosol] + Phosphate [cytosol] + H+ [cytosol] + D_Glucose [cytosol] | several | 3.6.3.17 | ECW_m2350 and ECW_m2351 and ECW_m2349 | -
D gluconate transport via proton symport reversible periplasm | H+ [periplasm] + D_Gluconate [periplasm] <=> H+ [cytosol] + D_Gluconate [cytosol] | several | - | ECW_m4678 or ECW_m3695 or ECW_m3673 or ECW_m4625 | -
D glucose transport via PEPPyr PTS periplasm | D_Glucose [periplasm] + Phosphoenolpyruvate [cytosol] => D Glucose 6 phosphate [cytosol] + Pyruvate [cytosol] | several | - | (ECW_m2646 and ECW_m1209 and ECW_m2644 and ECW_m2645) or (ECW_m1987 and ECW_m1988 and ECW_m1989 and ECW_m2644 and ECW_m2645) or (ECW_m2646 and ECW_m1787 and ECW_m2644 and ECW_m2645) | -
D glucarate transport via proton symport reversible periplasm | H+ [periplasm] + D_Glucarate [periplasm] <=> H+ [cytosol] + D_Glucarate [cytosol] | several | - | ECW_m3395 or ECW_m2998 | -
D glucose transport in via proton symport periplasm | D_Glucose [periplasm] + H+ [periplasm] => H+ [cytosol] + D_Glucose [cytosol] | several | - | ECW_m3201 | -
D glucuronate transport via proton symport reversible periplasm | H+ [periplasm] + D_Glucuronate [periplasm] <=> H+ [cytosol] + D_Glucuronate [cytosol] | several | - | ECW_m4218 or ECW_m3360 | -
L glutamine transport via ABC system periplasm | H2O [cytosol] + L_Glutamine [periplasm] + ATP [cytosol] => ADP [cytosol] + Phosphate [cytosol] + H+ [cytosol] + L_Glutamine [cytosol] | several | 3.6.3.21 | ECW_m0867 and ECW_m0866 and ECW_m0865 | -
L glutamate transport via ABC system periplasm | H2O [cytosol] + L_Glutamate [periplasm] + ATP [cytosol] => ADP [cytosol] + Phosphate [cytosol] + H+ [cytosol] + L_Glutamate [cytosol] | several | 3.6.3.21 | ECW_m0710 and ECW_m0708 and ECW_m0707 and ECW_m0706 | -
4 aminobutyrateglutamate antiport periplasm | L_Glutamate [periplasm] + 4_Aminobutanoate [cytosol] <=> L_Glutamate [cytosol] + 4_Aminobutanoate [periplasm] | several | - | ECW_m1620 | -
4 aminobutyrate transport in via proton symport periplasm | H+ [periplasm] + 4_Aminobutanoate [periplasm] => H+ [cytosol] + 4_Aminobutanoate [cytosol] | several | - | ECW_m2860 | -
L glutamate transport via proton symport reversible periplasm | H+ [periplasm] + L_Glutamate [periplasm] <=> H+ [cytosol] + L_Glutamate [cytosol] | several | - | ECW_m4443 | -
Naglutamate symport periplasm | Sodium [periplasm] + L_Glutamate [periplasm] => Sodium [cytosol] + L_Glutamate [cytosol] | several | - | ECW_m3930 | -
Glyceraldehyde facilitated diffusion periplasm | D_Glyceraldehyde [periplasm] <=> D_Glyceraldehyde [cytosol] | several | - | ECW_m4279 | -
Sn-Glycerol 2-phosphate transport via ABC system (periplasm) | ATP [cytosol] + Glycerol 2 phosphate [periplasm] + H2O [cytosol] => H+ [cytosol] + ADP [cytosol] + Phosphate [cytosol] + Glycerol 2-phosphate [cytosol] | several | - | ECW_m3709 and ECW_m3712 and ECW_m3710 and ECW_m3711 | -
sn Glycerol 3 phosphate transport via ABC system periplasm | H2O [cytosol] + Glycerol 3 phosphate [periplasm] + ATP [cytosol] => ADP [cytosol] + Phosphate [cytosol] + H+ [cytosol] + Glycerol 3 phosphate [cytosol] | several | 3.6.3.20 | ECW_m3711 and ECW_m3712 and ECW_m3709 and ECW_m3710 | -
Glycerol 3 phosphate phosphate antiporter periplasm | Phosphate [cytosol] + Glycerol 3 phosphate [periplasm] => Phosphate [periplasm] + Glycerol 3 phosphate [cytosol] | several | - | ECW_m2434 | -
D glycerate transport via proton symport reversible periplasm | H+ [periplasm] + R Glycerate [periplasm] <=> H+ [cytosol] + R Glycerate [cytosol] | several | - | ECW_m3395 or ECW_m2998 | -
glycolate transport via proton symport reversible periplasm | H+ [periplasm] + Glycolate [periplasm] <=> H+ [cytosol] + Glycolate [cytosol] | several | - | ECW_m3882 or ECW_m3240 | -
glycolate transport via sodium symport periplasm | Glycolate [periplasm] + Sodium [periplasm] => Glycolate [cytosol] + Sodium [cytosol] | several | - | ECW_m4433 | -
glycerol transport via channel periplasm | Glycerol [cytosol] <=> Glycerol [periplasm] | several | - | ECW_m4279 (can also be spontaneous) | -
guanine transport in via proton symport periplasm | H+ [periplasm] + Guanine [periplasm] => H+ [cytosol] + Guanine [cytosol] | several | - | ECW_m3931 | -
Guanine transport via diffusion periplasm | Guanine [periplasm] <=> Guanine [cytosol] | several | - | - | -
H2O transport via diffusion periplasm | H2O [periplasm] <=> H2O [cytosol] | several | - | ECW_m0984 (can also be spontaneous) | -
h2s transport periplasm | Hydrogen_sulfide [cytosol] => Hydrogen_sulfide [periplasm] | several | - | none (spontaneous) | -
hydrogen transport diffusion periplasm | H2 [periplasm] <=> H2 [cytosol] | several | - | none (spontaneous) | -
3 hydroxycinnamic acid transport via proton symport reversible periplasm | H+ [periplasm] + 3 hydroxycinnamic acid [periplasm] <=> H+ [cytosol] + 3 hydroxycinnamic acid [cytosol] | several | - | ECW_m0431 | -
L histidine transport via ABC system periplasm | H2O [cytosol] + L_Histidine [periplasm] + ATP [cytosol] => ADP [cytosol] + Phosphate [cytosol] + H+ [cytosol] + L_Histidine [cytosol] | several | 3.6.3.21 | ECW_m2498 and ECW_m2496 and ECW_m2495 and ECW_m2497 | -
L histidine reversible transport via proton symport periplasm | H+ [periplasm] + L_Histidine [periplasm] <=> H+ [cytosol] + L_Histidine [cytosol] | several | - | ECW_m0109 | -
L homoserineserine efflux via proton symport | H+ [periplasm] + L_Homoserine [cytosol] => H+ [cytosol] + L_Homoserine [periplasm] | several | - | ECW_m0869 or ECW_m4126 | -
3 3 hydroxyphenyl propionate transport via proton symport reversible periplasm | H+ [periplasm] + 3 3 hydroxy phenyl propionate [periplasm] <=> H+ [cytosol] + 3 3 hydroxy phenyl propionate [cytosol] | several | - | ECW_m0431 | -
Hypoxanthine transport periplasm | Hypoxanthine [periplasm] <=> Hypoxanthine [cytosol] | several | - | - | -
L idonate transport via proton symport reversible periplasm | H+ [periplasm] + L_Idonate [periplasm] <=> H+ [cytosol] + L_Idonate [cytosol] | several | 3.6.3 | ECW_m4625 | -
Namyo inositol symporter periplasm | Sodium [periplasm] + myo_Inositol [periplasm] => Sodium [cytosol] + myo_Inositol [cytosol] | several | - | ECW_m3979 | -
isethionate transport via ABC system periplasm | H2O [cytosol] + Isethionic_acid [periplasm] + ATP [cytosol] => ADP [cytosol] + Phosphate [cytosol] + H+ [cytosol] + Isethionic_acid [cytosol] | several | - | (ECW_m0439 and ECW_m0440 and ECW_m0441) or (ECW_m1046 and ECW_m1043 and ECW_m1044) | -
KDO 2 lipid IV A transport via ABC system periplasm | H2O [cytosol] + KDO 2 lipid IV A [cytosol] + ATP [cytosol] => ADP [cytosol] + Phosphate [cytosol] + H+ [cytosol] + KDO 2 lipid IV A [periplasm] | several | - | ECW_m1024 | -
L lactate reversible transport via proton symport periplasm | H+ [periplasm] + L_Lactate [periplasm] <=> H+ [cytosol] + L_Lactate [cytosol] | several | - | ECW_m3882 or ECW_m3240 | -